One subsystem of S9_minglc_871_04-11-2021 (andreas-wagner-uzh/community-assembly-2022), a genome-scale metabolic model of an organism or community that the file does not name: 6 reactions.
The model file names no subsystems; reactions are grouped by the subsystem or pathway that their identifiers have in BiGG, VMH, KEGG or MetaCyc, so a group may be only a fragment of its pathway.

1. rxn02346
   Pyruvate + 2h3oppan <=> 2-Dehydro-3-deoxy-D-glucarate  (cytosol)

2. Glutathione:dehydroascorbate oxidoreductase
   L-Ascorbate + gthox => 2 GSH + Dehydroascorbate  (cytosol)

3. L-Arabinono-1,4-lactone lactonohydrolase
   H2O + L-Arabinono-1,4-lactone <=> L-Arabinonate  (cytosol)

4. L-Ascorbate:hydrogen-peroxide oxidoreductase
   H2O2 + L-Ascorbate => 2 H2O + Dehydroascorbate  (cytosol)

5. rxn07495
   galctn-L => H2O + L-Galactono-1,4-lactone  (cytosol)

6. L-Gulono-1,4-lactone:NADP+ 1-oxidoreductase
   NADP + L-Gulonolactone <=> NADPH + H+ + Glucurone  (cytosol)

Subsystem: Ascorbate and aldarate metabolism